One subsystem of B. uniformis ATCC 8492 (complicatedZ/CGP), a genome-scale metabolic model of an organism or community that the file does not name: 12 reactions and 9 genes.
The model file names no subsystems; reactions are grouped by the subsystem or pathway that their identifiers have in BiGG, VMH, KEGG or MetaCyc, so a group may be only a fragment of its pathway.

1. 2,3-Dihydroxy-3-methylbutanoate hydro-lyase, EC 4.2.1.9
   2,3-Dihydroxy-isovalerate => H2O + 3-Methyl-2-oxobutanoate  (cytosol)
   Genes: FBBAKNMD_02249

2. 5,10-Methylenetetrahydrofolate:3-methyl-2-oxobutanoate hydroxymethyltransferase, EC 2.1.2.11
   H2O + 3-Methyl-2-oxobutanoate + 5-10-Methylenetetrahydrofolate <=> Tetrahydrofolate + 2-Dehydropantoate  (cytosol)
   Genes: FBBAKNMD_02067

3. (R)-Pantoate:NADP+ 2-oxidoreductase, EC 1.1.1.169
   NADP + Pantoate <=> NADPH + H+ + 2-Dehydropantoate  (cytosol)
   Genes: FBBAKNMD_03433

4. [Acyl-carrier-protein] 4'-pantetheine-phosphohydrolase, EC 3.1.4.14
   H2O + ACP => 2 H+ + Phosphopantetheine + apo-ACP  (cytosol)
   Genes: FBBAKNMD_01835

5. ATP:pantetheine-4'-phosphate adenylyltransferase, EC 2.7.7.3
   ATP + Phosphopantetheine => PPi + Dephospho-CoA  (cytosol)
   Genes: FBBAKNMD_00735

6. ATP:dephospho-CoA 3'-phosphotransferase, EC 2.7.1.24
   ATP + Dephospho-CoA => ADP + CoA + H+  (cytosol)
   Genes: FBBAKNMD_00334

7. ATP:pantothenate 4'-phosphotransferase, EC 2.7.1.33
   ATP + PAN => ADP + H+ + 4-phosphopantothenate  (cytosol)
   Genes: FBBAKNMD_00412 or FBBAKNMD_00438

8. (R)-4'-Phosphopantothenate:L-cysteine ligase, EC 6.3.2.5
   CTP + L-Cysteine + 4-phosphopantothenate => PPi + CMP + 2 H+ + (R)-4'-Phosphopantothenoyl-L-cysteine  (cytosol)
   Genes: FBBAKNMD_00140

9. N-[(R)-4'-Phosphopantothenoyl]-L-cysteine carboxy-lyase, EC 4.1.1.36
   H+ + (R)-4'-Phosphopantothenoyl-L-cysteine => CO2 + Phosphopantetheine  (cytosol)
   Genes: FBBAKNMD_00140

10. (R)-4'-Phosphopantothenate:L-cysteine ligase, EC 6.3.2.5, 6.3.2.51
   ATP + L-Cysteine + 4-phosphopantothenate => PPi + AMP + 2 H+ + (R)-4'-Phosphopantothenoyl-L-cysteine  (cytosol)
   Genes: FBBAKNMD_00140

11. ATP:pantothenate 4'-phosphotransferase, EC 2.7.1.33
   ATP + N-Pantothenoylcysteine => ADP + H+ + (R)-4'-Phosphopantothenoyl-L-cysteine  (cytosol)
   Genes: FBBAKNMD_00412

12. ATP:pantothenate 4'-phosphotransferase, EC 2.7.1.33, 2.7.1.34
   ATP + Pantetheine => ADP + H+ + Phosphopantetheine  (cytosol)
   Genes: FBBAKNMD_00412 or FBBAKNMD_00438

Genes: FBBAKNMD_00140, FBBAKNMD_02249, FBBAKNMD_00334, FBBAKNMD_00735, FBBAKNMD_01835, FBBAKNMD_00412, FBBAKNMD_00438, FBBAKNMD_03433, FBBAKNMD_02067

Subsystem: Pantothenate and CoA biosynthesis